Sulfur metabolism in Adlercreutzia equolifaciens (metagenomic species pangenome msp_0396)
Subsystem of Gut microbiome atlas model msp_0396, a genome-scale metabolic model of Adlercreutzia equolifaciens (metagenomic species pangenome msp_0396). It holds 5 reactions.
The model file names no subsystems; reactions are grouped by the subsystem or pathway that their identifiers have in BiGG, VMH, KEGG or MetaCyc, so a group may be only a fragment of its pathway.

1. 3'-Phospho-5'-adenylyl sulfate 3'(2')-phosphohydrolase (rxn00360), EC 3.1.3.7
   H2O + 3-phosphoadenylylsulfate → Phosphate + H+ + APS  (cytosol)

2. Sulfite:ferricytochrome-c oxidoreductase (rxn00378), EC 1.8.2.1
   H2O + Sulfite + 2 Cytochrome c3+ → Sulfate + 3 H+ + 2 Cytochrome c2+  (cytosol)

3. Sulfite:oxygen oxidoreductase (rxn00383), EC 1.8.3.1
   H2O + O2 + Sulfite → H2O2 + Sulfate + H+  (cytosol)

4. hydrogen-sulfide:NADP+ oxidoreductase (rxn00623), EC 1.8.1.2, 1.8.2.2
   3 NADPH + 4 H+ + Sulfite → 3 H2O + 3 NADP + H2S  (cytosol)

5. thiosulfate:cyanide sulfurtranserase (rxn01416), EC 2.8.1.1
   Sulfite + Thiocyanate → HCN + H2S2O3  (cytosol)